100 (emmaatlls/git_repository_emma): Phenylalanine, tyrosine and tryptophan biosynthesis
Organism: an organism or community that the file does not name
4 reactions and 4 genes.
The model file names no subsystems; reactions are grouped by the subsystem or pathway that their identifiers have in BiGG, VMH, KEGG or MetaCyc, so a group may be only a fragment of its pathway.

1. Anthranilate synthase 2, EC 4.1.3.27
   Chorismate + Ammonium => Anthranilate + H2O + H+ + Pyruvate  (cytosol)
   Genes: DNMBOK_04376 and DNMBOK_04378

2. Prephenate transaminase
   L-Glutamate + H+ + Prephenate <=> L-Arogenate + 2-Oxoglutarate  (cytosol)

3. L-Arogenate hydro-lyase, EC 4.2.1.51, 4.2.1.91
   L-Arogenate => CO2 + H2O + L-Phenylalanine  (cytosol)
   Genes: DNMBOK_00049

4. C4HP
   3-(4-Hydroxyphenyl)pyruvate + H+ <=> 4-Hydroxyphenylacetaldehyde + CO2  (cytosol)
   Genes: DNMBOK_04929